One subsystem of I46 (AGStecher/OMM12-Resource), a genome-scale metabolic model of [Clostridium] innocuum: 4 reactions and 1 gene.

reaction | equation | compartment | EC | gene rule | PMID
1,2-Ethanediol:NAD+ oxidoreductase | NAD + 1,2-Ethanediol <-> H+ + NADH + Glycolaldehyde | cytosol | 1.1.1.77 | QQR24470_1 | -
Propane-1,2-diol:NAD+ oxidoreductase | NAD + 1,2-Propanediol <-> H+ + NADH + L-Lactaldehyde | cytosol | 1.1.1.77 | QQR24470_1 | -
(S)-Propane-1,2-diol:NAD+ oxidoreductase | NAD + (2S)-propane-1,2-diol <-> H+ + NADH + L-Lactaldehyde | cytosol | 1.1.1.77 | QQR24470_1 | -
(R)-Propane-1,2-diol:NAD+ oxidoreductase | NAD + (R)-1,2-Propanediol <-> H+ + NADH + D-Lactaldehyde | cytosol | 1.1.1.77 | QQR24470_1 | -

Subsystem: ethylene glycol degradation